A KEGG organism pathway
Organism: Campylobacter fetus subsp. testudinum pet-3 (Prokaryotes > Bacteria > Campylobacterota > Campylobacter)
The steps and any description are KEGG's general ones. This genome's genes are matched to them by orthology.

[Reactions]
* Succinate semialdehyde => Succinate. Succinate semialdehyde + NAD+ + H2O <=> Succinate + NADH + H+ (R00713, EC 1.2.1.16). Catalysed by succinate-semialdehyde dehydrogenase / glutarate-semialdehyde dehydrogenase: gabD (CR44_04625).
* Succinate semialdehyde => Succinate. Succinate semialdehyde + NADP+ + H2O <=> Succinate + NADPH + H+ (R00714, EC 1.2.1.16, 1.2.1.79). Catalysed by succinate-semialdehyde dehydrogenase / glutarate-semialdehyde dehydrogenase: gabD.
* Succinate <=> Fumarate. Quinone + Succinate <=> Hydroquinone + Fumarate (R02164, EC 1.3.5.1). Catalysed by succinate dehydrogenase flavoprotein subunit: CR44_02135; succinate dehydrogenase iron-sulfur subunit: frdB (CR44_02130); succinate dehydrogenase subunit C: CR44_02140.
* Pyruvate => (S)-2-Acetolactate. (S)-2-Acetolactate + CO2 <=> 2 Pyruvate (R00226, EC 2.2.1.6). Catalysed by acetolactate synthase I/II/III large subunit: CR44_04120; acetolactate synthase I/III small subunit: CR44_04125.
* Pyruvate => Acetyl-CoA. 2 Reduced ferredoxin + Acetyl-CoA + CO2 + 2 H+ <=> 2 Oxidized ferredoxin + Pyruvate + CoA (R01196, EC 1.2.7.1, 1.2.7.11). Catalysed by 2-oxoglutarate/2-oxoacid ferredoxin oxidoreductase subunit alpha: CR44_04580; 2-oxoglutarate/2-oxoacid ferredoxin oxidoreductase subunit beta: CR44_04575; pyruvate-ferredoxin/flavodoxin oxidoreductase: CR44_02020.

This pathway is Butanoate metabolism - Campylobacter fetus subsp. testudinum pet-3.
KEGG pathway cfp00650
Class: Metabolism > Carbohydrate metabolism
